Nicotinate and nicotinamide metabolism in Nitrobacter winogradskyi
Subsystem of Nitrobacter_winogradskyi_Nb-255_SEED_model (chaplenf/microBiome-v2.1), a genome-scale metabolic model of Nitrobacter winogradskyi. It holds 10 reactions and 9 genes.
The model file names no subsystems; reactions are grouped by the subsystem or pathway that their identifiers have in BiGG, VMH, KEGG or MetaCyc, so a group may be only a fragment of its pathway.

1. ATP:NAD+ 2'-phosphotransferase, EC 2.7.1.23
   ATP + NAD -> NADP + ADP  (cytosol)
   Genes: peg.2204

2. L-aspartate oxidase, EC 1.4.3.16
   O2 + L-Aspartate -> H2O2 + H+ + Iminoaspartate  (cytosol)
   Genes: peg.2325

3. quinolinate synthase, EC 2.5.1.72
   Glycerone-phosphate + Iminoaspartate -> 2 H2O + Phosphate + H+ + Quinolinate  (cytosol)
   Genes: peg.2324

4. Nicotinate-nucleotide:pyrophosphate phosphoribosyltransferase, EC 2.4.2.19
   2 H+ + PRPP + Quinolinate -> CO2 + PPi + Nicotinate ribonucleotide  (cytosol)
   Genes: peg.2326

5. Nicotinate D-ribonucleotide phosphohydrolase, EC 3.1.3.5
   H2O + Nicotinate ribonucleotide -> Phosphate + H+ + Nicotinate D-ribonucleoside  (cytosol)

6. ATP:nicotinamide-nucleotide adenylyltransferase, EC 2.7.7.1
   ATP + Nicotinate ribonucleotide <-> PPi + Deamido-NAD  (cytosol)
   Genes: peg.137

7. Deamido-NAD+:L-glutamine amido-ligase (AMP-forming), EC 6.3.5.1
   H2O + ATP + L-Glutamine + Deamido-NAD -> NAD + PPi + AMP + L-Glutamate  (cytosol)
   Genes: peg.1987

8. Deamino-NAD+:ammonia ligase (AMP-forming), EC 6.3.1.5
   ATP + NH3 + Deamido-NAD -> NAD + PPi + AMP  (cytosol)
   Genes: peg.1987

9. ATP:nicotinamide-nucleotide adenylyltransferase, EC 2.7.7.1
   ATP + Nicotinamide ribonucleotide <-> NAD + PPi  (cytosol)
   Genes: peg.137

10. NADPH:NAD+ oxidoreductase (B-specific), EC 1.6.1.1
   NAD + NADPH <-> NADH + NADP  (cytosol)
   Genes: peg.1042 and peg.892 and peg.936

Genes: peg.1987, peg.137, peg.2204, peg.2325, peg.2326, peg.2324, peg.1042, peg.892, peg.936